EMBL GEMs Bacillus smithii DSM 4216: Alanine and Aspartate Metabolism
Organism: Bacillus smithii DSM 4216
6 reactions and 7 genes.
The model file names no subsystems; reactions are grouped by the subsystem or pathway that their identifiers have in BiGG, VMH, KEGG or MetaCyc, so a group may be only a fragment of its pathway.

1. Alanine racemase (ALAR), EC 5.1.1.1
   L-Alanine <=> D-Alanine  (cytosol)
   Genes: alr

2. L-alanine transaminase (ALATA_L), EC 2.6.1.2
   2-Oxoglutarate + L-Alanine <=> L-Glutamate + Pyruvate  (cytosol)
   Genes: pdxR or BSM4216_RS12495

3. Aspartate transaminase (ASPTA), EC 2.6.1.1
   2-Oxoglutarate + L-Aspartate <=> L-Glutamate + Oxaloacetate  (cytosol)
   Genes: pdxR or BSM4216_RS13655

4. L-asparaginase (ASNN), EC 3.5.1.38
   L-Asparagine + H2O => L-Aspartate + Ammonium  (cytosol)
   Genes: BSM4216_RS09720

5. Asparagine synthase (glutamine-hydrolysing) (ASNS1), EC 6.3.5.4
   L-Aspartate + ATP + L-Glutamine + H2O => AMP + L-Asparagine + L-Glutamate + H+ + Diphosphate  (cytosol)
   Genes: asnB or asnB

6. L-aspartate oxidase (ASPO1), EC 1.4.3.2
   L-Aspartate + H2O + O2 => Hydrogen peroxide + Ammonium + Oxaloacetate  (cytosol)
   Genes: nadB